Amino sugar and nucleotide sugar metabolism in Flexistipes sinusarabici DSM 4947
Subsystem of KBase model GCF_000218625.1, a genome-scale metabolic model of Flexistipes sinusarabici DSM 4947. It holds 7 reactions and 7 genes.
The model file names no subsystems; reactions are grouped by the subsystem or pathway that their identifiers have in BiGG, VMH, KEGG or MetaCyc, so a group may be only a fragment of its pathway.

- NADP + UDP-MurNAc <=> NADPH + H+ + UDP-N-acetylglucosamine enolpyruvate in the cytosol. UDP-N-acetylmuramate:NADP+ oxidoreductase (EC 1.1.1.158, 1.3.1.98), encoded by FLEXSI_RS09150.
- UDP-N-acetylglucosamine + Phosphoenolpyruvate <=> Phosphate + UDP-N-acetylglucosamine enolpyruvate in the cytosol. Phosphoenolpyruvate:UDP-N-acetyl-D-glucosamine 1-carboxyvinyl-transferase (EC 2.5.1.7), encoded by FLEXSI_RS09910.
- H2O + Chitobiose => 2 N-Acetyl-D-glucosamine in the cytosol. chitobiose N-acetylglucosaminohydrolase (EC 3.2.1.52), encoded by FLEXSI_RS01085.
- Acetyl-CoA + D-Glucosamine1-phosphate => CoA + H+ + N-Acetyl-D-glucosamine1-phosphate in the cytosol. Acetyl-CoA:D-glucosamine-1-phosphate N-acetyltransferase (EC 2.3.1.157), encoded by FLEXSI_RS00635.
- UTP + N-Acetyl-D-glucosamine1-phosphate <=> PPi + UDP-N-acetylglucosamine in the cytosol. UTP:N-acetyl-alpha-D-glucosamine-1-phosphate uridylyltransferase (EC 2.7.7.23), encoded by FLEXSI_RS00635.
- UDP-N-acetylglucosamine <=> UDP-N-acetyl-D-galactosamine in the cytosol. UDP-N-acetyl-D-glucosamine 4-epimerase (EC 5.1.3.2, 5.1.3.7), encoded by FLEXSI_RS01935.
- D-Glucosamine1-phosphate <=> D-Glucosamine phosphate in the cytosol. D-Glucosamine 1-phosphate 1,6-phosphomutase (EC 5.4.2.10), encoded by FLEXSI_RS04910 and FLEXSI_RS07875.